Carbon fixation in photosynthetic organisms in Arcanobacterium haemolyticum (strain ATCC 9345 / DSM 20595 / NBRC 15585 / NCTC 8452 / 11018)
Subsystem of Path2Models BMID000000141523, a genome-scale metabolic model of Arcanobacterium haemolyticum (strain ATCC 9345 / DSM 20595 / NBRC 15585 / NCTC 8452 / 11018). It holds 18 reactions and 25 genes.
The model assigns no subsystems; reactions are grouped by the KEGG pathway of their KEGG reaction, so a group may be only a fragment of its pathway. Arrows are two-way because the pipeline did not curate directions.

1. D-fructose-1,6-bisphosphate D-glyceraldehyde-3-phosphate-lyase (glycerone-phosphate-forming), EC 4.1.2.13
   D-fructofuranose 1,6-bisphosphate(4-) <=> D-glyceraldehyde 3-phosphate + glycerone phosphate  (intracellular)
   Genes: Arch_0192 or MetaCyc_GI54_196_MONOMER
   KEGG R01068, R01070

2. D-glyceraldehyde-3-phosphate:NAD+ oxidoreductase (phosphorylating), EC 1.2.1.12, 1.2.1.13, 1.2.1.59
   H(+) + NADH(2-) + 3-phosphonato-D-glyceroyl phosphate(4-) <=> D-glyceraldehyde 3-phosphate + NAD(+) + phosphate  (intracellular)
   Genes: Arch_0884 or MetaCyc_GI54_916_MONOMER
   KEGG R01061

3. D-glyceraldehyde-3-phosphate aldose-ketose-isomerase, EC 5.3.1.1
   glycerone phosphate <=> D-glyceraldehyde 3-phosphate  (intracellular)
   Genes: Arch_0882 or MetaCyc_GI54_914_MONOMER
   KEGG R01015

4. Sedoheptulose-7-phosphate:D-glyceraldehyde-3-phosphate glycolaldehyde transferase, EC 2.2.1.1
   sedoheptulose 7-phosphate(2-) + D-glyceraldehyde 3-phosphate <=> D-xylulose 5-phosphate(2-) + D-ribose 5-phosphate  (intracellular)
   Genes: Arch_0880 or MetaCyc_GI54_912_MONOMER
   KEGG R01641

5. D-ribose-5-phosphate aldose-ketose-isomerase, EC 5.3.1.20, 5.3.1.6
   D-ribulose 5-phosphate(2-) <=> D-ribose 5-phosphate  (intracellular)
   Genes: Arch_0475 or Arch_1476 or MetaCyc_GI54_493_MONOMER or MetaCyc_GI54_1526_MONOMER
   KEGG R01056

6. D-Ribulose-5-phosphate 3-epimerase, EC 5.1.3.1
   D-xylulose 5-phosphate(2-) <=> D-ribulose 5-phosphate(2-)  (intracellular)
   Genes: Arch_0860 or MetaCyc_GI54_891_MONOMER
   KEGG R01529

7. D-Fructose 6-phosphate:D-glyceraldehyde-3-phosphate glycolaldehyde transferase, EC 2.2.1.1
   D-xylulose 5-phosphate(2-) + D-erythrose 4-phosphate(2-) <=> D-glyceraldehyde 3-phosphate + beta-D-fructofuranose 6-phosphate(2-)  (intracellular)
   Genes: Arch_0880 or MetaCyc_GI54_912_MONOMER
   KEGG R01067, R01830

8. D-glyceraldehyde-3-phosphate:NADP+ oxidoreductase (phosphorylating), EC 1.2.1.13, 1.2.1.59
   H(+) + 3-phosphonato-D-glyceroyl phosphate(4-) + NADPH <=> NADP(+) + D-glyceraldehyde 3-phosphate + phosphate  (intracellular)
   Genes: Arch_0884
   KEGG R01063

9. (S)-malate:NADP+ oxidoreductase, EC 1.1.1.299, 1.1.1.82
   H(+) + oxaloacetate + NADPH <=> NADP(+) + (S)-malate  (intracellular)
   Genes: Arch_1287 or MetaCyc_GI54_1330_MONOMER
   KEGG R00343

10. (S)-malate:NAD+ oxidoreductase, EC 1.1.1.299, 1.1.1.37, 1.1.1.38
   H(+) + NADH(2-) + oxaloacetate <=> NAD(+) + (S)-malate  (intracellular)
   Genes: Arch_1287 or MetaCyc_GI54_1500_MONOMER
   KEGG R00342

11. (S)-malate:NAD+ oxidoreductase (decarboxylating), EC 1.1.1.38, 1.1.1.39, 1.1.1.40, 4.1.1.3
   NAD(+) + (S)-malate <=> NADH(2-) + CO(2) + pyruvate  (intracellular)
   Genes: Arch_0422
   KEGG R00214

12. ATP:oxaloacetate carboxy-lyase (transphosphorylating;phosphoenolpyruvate-forming), EC 4.1.1.49
   CO(2) + ADP + phosphoenolpyruvate <=> ATP + oxaloacetate  (intracellular)
   Genes: Arch_0200
   KEGG R00341

13. phosphate:oxaloacetate carboxy-lyase (adding phosphate;phosphoenolpyruvate-forming), EC 4.1.1.31
   H(+) + oxaloacetate + phosphate <=> CO(2) + H2O + phosphoenolpyruvate  (intracellular)
   Genes: Arch_0200
   KEGG R00345

14. ATP:pyruvate,phosphate phosphotransferase, EC 2.7.9.1
   pyruvate + ATP + phosphate <=> H(+) + diphosphate(3-) + AMP + phosphoenolpyruvate  (intracellular)
   Genes: Arch_0240 or MetaCyc_GI54_249_MONOMER
   KEGG R00206

15. L-Aspartate:2-oxoglutarate aminotransferase, EC 2.6.1.1
   oxaloacetate + L-glutamate <=> 2-oxoglutarate + L-aspartate(1-)  (intracellular)
   Genes: MetaCyc_GI54_1448_MONOMER
   KEGG R00355

16. D-Fructose-1,6-bisphosphate 1-phosphohydrolase, EC 3.1.3.11
   H2O + D-fructofuranose 1,6-bisphosphate(4-) <=> beta-D-fructofuranose 6-phosphate(2-) + phosphate  (intracellular)
   Genes: Arch_1291
   KEGG R00762, R04780

17. Sedoheptulose 1,7-bisphosphate D-glyceraldehyde-3-phosphate-lyase, EC 4.1.2.-, 4.1.2.13
   D-erythrose 4-phosphate(2-) + glycerone phosphate <=> sedoheptulose 1,7-bisphosphate(4-)  (intracellular)
   Genes: Arch_0192
   KEGG R01829

18. ATP:3-phospho-D-glycerate 1-phosphotransferase, EC 2.7.2.3
   3-phosphonato-D-glyceroyl phosphate(4-) + ADP <=> 3-phospho-D-glycerate + ATP  (intracellular)
   Genes: Arch_0883 or MetaCyc_GI54_915_MONOMER
   KEGG R01512